Transport, extracellular in an organism or community that the file does not name
Subsystem of Ecoli.tcds.top3.gramNegN.cim8.manual (NoraBeier/cAAMsGEMs_of_SIHUMIx), a genome-scale metabolic model of an organism or community that the file does not name. It holds 12 reactions and 7 genes.
The model file names no subsystems; reactions are grouped by the subsystem or pathway that their identifiers have in BiGG, VMH, KEGG or MetaCyc, so a group may be only a fragment of its pathway.

- Acetaldehyde [extracellular space] <=> Acetaldehyde [cytosol]. Acetaldehyde reversible transport, spontaneous (no gene).
- N-Acetyl-D-mannosamine [extracellular space] + Phosphoenolpyruvate [cytosol] => N-Acetyl-D-mannosamine 6-phosphate [cytosol] + Pyruvate [cytosol]. N-acetyl-D-mannosamine transport via PTS, encoded by lcl_U00096_3_prot_AAT48236_1_3867.
- L-Arginine [extracellular space] + H+ [extracellular space] => L-Arginine [cytosol] + H+ [cytosol]. L arganine reversible transport via proton symport, encoded by lcl_U00096_3_prot_AAC73588_1_478.
- CO2 [extracellular space] <=> CO2 [cytosol]. CO2 transporter via diffusion, spontaneous (no gene).
- L-Cysteine [extracellular space] + H+ [extracellular space] => L-Cysteine [cytosol] + H+ [cytosol]. L cysteine reversible transport via proton symport, encoded by lcl_U00096_3_prot_AAC74799_1_1718.
- ATP [cytosol] + Deoxyribose [extracellular space] + H2O [cytosol] => ADP [cytosol] + Deoxyribose [cytosol] + H+ [cytosol] + Phosphate [cytosol]. Deoxyribose transport via ABC system, encoded by lcl_U00096_3_prot_AAC75599_1_2519.
- Fe2+ [extracellular space] => Fe2+ [cytosol]. Iron  II  transport, encoded by lcl_U00096_3_prot_AAC75564_2_2483 or lcl_U00096_3_prot_AAC76533_1_3436.
- Guanine [extracellular space] <=> Guanine [cytosol]. Guanine transport, encoded by lcl_U00096_3_prot_AAC73575_1_464.
- H2O [extracellular space] <=> H2O [cytosol]. H2O transport via diffusion, spontaneous (no gene).
- Phenylacetaldehyde [cytosol] <=> Phenylacetaldehyde [extracellular space]. Phenylacetaldehyde transport  extracellular, no gene assigned.
- Thymine [extracellular space] <=> Thymine [cytosol]. Thymine reversible transport via facilated diffusion, encoded by lcl_U00096_3_prot_AAC73575_1_464.
- Uracil [extracellular space] <=> Uracil [cytosol]. Uracil transport via facilated diffusion, encoded by lcl_U00096_3_prot_AAC73575_1_464.

Genes: lcl_U00096_3_prot_AAT48236_1_3867, lcl_U00096_3_prot_AAC73588_1_478, lcl_U00096_3_prot_AAC74799_1_1718, lcl_U00096_3_prot_AAC75599_1_2519, lcl_U00096_3_prot_AAC75564_2_2483, lcl_U00096_3_prot_AAC76533_1_3436, lcl_U00096_3_prot_AAC73575_1_464